Pantothenate and CoA biosynthesis in Legionella longbeachae serogroup 1 (strain NSW150)
Subsystem of Path2Models BMID000000140243, a genome-scale metabolic model of Legionella longbeachae serogroup 1 (strain NSW150). It holds 17 reactions and 20 genes.
The model assigns no subsystems; reactions are grouped by the KEGG pathway of their KEGG reaction, so a group may be only a fragment of its pathway. Arrows are two-way because the pipeline did not curate directions.

reaction | equation | compartment | EC | gene rule | PMID
L-Valine:2-oxoglutarate aminotransferase | 3-methyl-2-oxobutanoate + L-glutamate <=> L-valine zwitterion + 2-oxoglutarate | intracellular | 2.6.1.42, 2.6.1.6 | LLO_RS13845 or LLO_RS03135 | -
pyruvate:pyruvate acetaldehydetransferase (decarboxylating) | H(+) + 2 pyruvate <=> CO(2) + 2-acetyllactate | intracellular | 2.2.1.6, 4.1.3.18 | LLO_RS15860 or MetaCyc_GJAR_3375_MONOMER | -
L-aspartate 1-carboxy-lyase (beta-alanine-forming) | H(+) + L-aspartate(1-) <=> CO(2) + beta-alanine zwitterion | intracellular | 4.1.1.11, 4.1.1.15 | LLO_RS15130 or panD or MetaCyc_GJAR_134_MONOMER | -
(R)-Pantoate:beta-alanine ligase (AMP-forming) | H(+) + diphosphate(3-) + AMP + (R)-pantothenate <=> beta-alanine zwitterion + ATP + (R)-pantoate | intracellular | 6.3.2.1 | panC or MetaCyc_GJAR_406_MONOMER | -
Pantothenate amidohydrolase | H2O + (R)-pantothenate <=> beta-alanine zwitterion + (R)-pantoate | intracellular | 3.5.1.22 | panC | -
(R)-Pantoate:NADP+ 2-oxidoreductase | H(+) + NADPH + 2-dehydropantoate <=> NADP(+) + (R)-pantoate | intracellular | 1.1.1.169 | - | -
N-[(R)-4'-Phosphopantothenoyl]-L-cysteine carboxy-lyase | H(+) + N-[(R)-4-phosphonatopantothenoyl]-L-cysteinate <=> CO(2) + D-pantetheine 4'-phosphate | intracellular | 4.1.1.36 | coaBC or MetaCyc_GJAR_3296_MONOMER | -
ATP:pantothenate 4'-phosphotransferase | H(+) + D-pantetheine 4'-phosphate + ADP <=> pantetheine + ATP | intracellular | 2.7.1.33, 2.7.1.34 | LLO_RS04385 | -
ATP:pantetheine-4'-phosphate adenylyltransferase | H(+) + ATP + D-pantetheine 4'-phosphate <=> diphosphate(3-) + 3'-dephospho-CoA(2-) | intracellular | 2.7.7.3 | coaD or MetaCyc_GJAR_431_MONOMER | -
ATP:dephospho-CoA 3'-phosphotransferase | H(+) + CoA + ADP <=> ATP + 3'-dephospho-CoA(2-) | intracellular | 2.7.1.24 | coaE or MetaCyc_GJAR_1859_MONOMER | -
Dephospho-CoA nucleotidohydrolase | H2O + 3'-dephospho-CoA(2-) <=> 2 H(+) + AMP + D-pantetheine 4'-phosphate | intracellular | 3.6.1.9 | coaD | -
(R)-4'-Phosphopantothenate:L-cysteine ligase | H(+) + diphosphate(3-) + AMP + N-[(R)-4-phosphonatopantothenoyl]-L-cysteinate <=> ATP + (R)-4'-phosphopantothenate + L-cysteine zwitterion | intracellular | 6.3.2.5 | coaBC | -
(R)-4'-Phosphopantothenate:L-cysteine ligase | (R)-4'-phosphopantothenate + L-cysteine zwitterion + CTP(3-) <=> H(+) + diphosphate(3-) + CMP + N-[(R)-4-phosphonatopantothenoyl]-L-cysteinate | intracellular | 6.3.2.5 | coaBC or MetaCyc_GJAR_3296_MONOMER | -
ATP:pantothenate 4'-phosphotransferase | H(+) + N-[(R)-4-phosphonatopantothenoyl]-L-cysteinate + ADP <=> ATP + N-[(R)-pantothenoyl]-L-cysteinate | intracellular | 2.7.1.33 | LLO_RS04385 | -
ATP:pantothenate 4'-phosphotransferase | H(+) + (R)-4'-phosphopantothenate + ADP <=> ATP + (R)-pantothenate | intracellular | 2.7.1.33 | LLO_RS04385 or MetaCyc_GJAR_909_MONOMER | -
5,10-Methylenetetrahydrofolate:3-methyl-2-oxobutanoate hydroxymethyltransferase | (6R)-5,10-methylenetetrahydrofolate + H2O + 3-methyl-2-oxobutanoate <=> (6S)-5,6,7,8-tetrahydrofolate + 2-dehydropantoate | intracellular | 2.1.2.11 | panB or MetaCyc_GJAR_407_MONOMER | -
CoA:apo-[acyl-carrier-protein] pantetheinephosphotransferase | CoA + apo-[acyl-carrier protein] <=> adenosine 3',5'-bisphosphate + holo-[acyl-carrier protein] | intracellular | 2.7.8.-, 2.7.8.7 | LLO_RS10540 | -

Genes: LLO_RS13845, LLO_RS03135, LLO_RS15860, MetaCyc_GJAR_3375_MONOMER, panC, MetaCyc_GJAR_406_MONOMER, LLO_RS15130, panD, MetaCyc_GJAR_134_MONOMER, coaE, MetaCyc_GJAR_1859_MONOMER, LLO_RS04385, coaBC, MetaCyc_GJAR_3296_MONOMER, MetaCyc_GJAR_909_MONOMER, panB, MetaCyc_GJAR_407_MONOMER, coaD, MetaCyc_GJAR_431_MONOMER, LLO_RS10540